OptFlux repository model iJN746: Folate Biosynthesis
Organism: Pseudomonas putida KT2440
11 reactions and 10 genes.

1. GTP cyclohydrolase I (GTPCI), EC 3.5.4.16
   GTP + H2O => 2-Amino-4-hydroxy-6-(erythro-1,2,3-trihydroxypropyl)dihydropteridine triphosphate + Formate + H+  (cytoplasm)
   Genes: PP_1823 or PP_2512

2. Dihydroneopterin triphosphate pyrophosphatase (DNTPPA), EC 3.6.1.67
   2-Amino-4-hydroxy-6-(erythro-1,2,3-trihydroxypropyl)dihydropteridine triphosphate + H2O => Dihydroneopterin monophosphate + H+ + Diphosphate  (cytoplasm)
   Genes: PP_4261 or PP_5139

3. Dihydroneopterin monophosphate dephosphorylase (DNMPPA), EC 3.6.1, 3.6.1.-
   Dihydroneopterin monophosphate + H2O => Dihydroneopterin + Phosphate  (cytoplasm)
   Genes: PP_4261 or PP_5139

4. dihydroneopterin aldolase (DHNPA)
   Dihydroneopterin => 2-Amino-4-hydroxy-6-hydroxymethyl-7,8-dihydropteridine + Glycolaldehyde + H+  (cytoplasm)
   Genes: PP_0392

5. dihydropteroate synthase (DHPS)
   2-Amino-4-hydroxy-6-hydroxymethyl-7,8-dihydropteridine + 4-Aminobenzoate => Dihydropteroate + H2O  (cytoplasm)
   Genes: PP_4717

6. dihydrofolate synthase (DHFS), EC 6.3.2.12, 6.3.2.17
   ATP + Dihydropteroate + L-Glutamate => ADP + 7,8-Dihydrofolate + H+ + Phosphate  (cytoplasm)
   Genes: PP_1997

7. 2-amino-4-hydroxy-6-hydroxymethyldihydropteridine diphosphokinase (HPPK)
   2-Amino-4-hydroxy-6-hydroxymethyl-7,8-dihydropteridine + ATP => 2-Amino-4-hydroxy-6-hydroxymethyl-7,8-dihydropteridine diphosphate + AMP + H+  (cytoplasm)
   Genes: PP_4698

8. dihydropteroate synthase (FOLD3), EC 2.5.1.15
   2-Amino-4-hydroxy-6-hydroxymethyl-7,8-dihydropteridine diphosphate + 4-Aminobenzoate => Dihydropteroate + Diphosphate  (cytoplasm)
   Genes: PP_4717

9. Glycolaldehyde dehydrogenase (GCALDD), EC 1.2.1.21
   Glycolaldehyde + H2O + NAD+ => Glycolate + 2 H+ + NADH  (cytoplasm)

10. pabb (PABB), EC 2.6.1.85
   chorismate + Ammonium => 4-amino-4-deoxychorismate + H2O  (cytoplasm)
   Genes: PP_2329

11. 4-aminobenzoate synthase (ADCL), EC 4.1.3.38
   4-amino-4-deoxychorismate => 4-Aminobenzoate + H+ + Pyruvate  (cytoplasm)
   Genes: PP_1917

Genes: PP_1917, PP_1997, PP_0392, PP_4717, PP_4261, PP_5139, PP_1823, PP_2512, PP_4698, PP_2329